One subsystem of AGORA2 Escherichia coli O127 H27 str C43 90, a genome-scale metabolic model of Escherichia coli O127 H27 str C43 90, version 2.01: 6 reactions and 3 genes.

1. carbamate hydro-lyase, EC 4.2.1.104
   Cyanate + Water → Carbamate  (cytosol)
   Genes: C4390_RS21625

2. carbamate hydro-lyase, EC 4.2.1.104
   Carbamate + 2 proton ⇌ Carbon dioxide + Ammonium  (cytosol)
   Genes: C4390_RS21625

3. Cyanate C-N-lyase
   Cyanate + proton + Bicarbonate ⇌ Carbamate + Carbon dioxide  (cytosol)
   Genes: C4390_RS21625

4. nitric oxide dioxygenase, EC 1.14.12.17
   Nicotinamide adenine dinucleotide - reduced + 2 Nitric oxide + 2 O2 → proton + Nicotinamide adenine dinucleotide + 2 Nitrate  (cytosol)
   Genes: 1090929.3.2643_88.peg

5. nitric oxide dioxygenase, EC 1.14.12.17
   Nicotinamide adenine dinucleotide phosphate - reduced + 2 Nitric oxide + 2 O2 → proton + Nicotinamide adenine dinucleotide phosphate + 2 Nitrate  (cytosol)
   Genes: 1090929.3.2643_88.peg

6. Ureidoglycolate hydrolase, EC 3.5.3.19
   Water + 2 proton + (-)-Ureidoglycolate → Carbon dioxide + glyoxylate + 2 Ammonium  (cytosol)
   Genes: C4390_RS20745

Subsystem: Nitrogen metabolism